EMBL GEMs Akkermansia muciniphila ATCC BAA 835: Valine, leucine, and isoleucine metabolism
Organism: Akkermansia muciniphila ATCC BAA 835
16 reactions and 13 genes.
The model file names no subsystems; reactions are grouped by the subsystem or pathway that their identifiers have in BiGG, VMH, KEGG or MetaCyc, so a group may be only a fragment of its pathway.

reaction | equation | compartment | EC | gene rule | PMID
DHAD1: Dihydroxy-acid dehydratase (2,3-dihydroxy-3-methylbutanoate) | (R)-2,3-Dihydroxy-3-methylbutanoate → 3-Methyl-2-oxobutanoate + H2O | cytosol | 4.2.1.9 | WP_012420152.1 | -
IPPS: 2-isopropylmalate synthase | 3-Methyl-2-oxobutanoate + Acetyl-CoA + H2O → 3-Carboxy-3-hydroxy-4-methylpentanoate + CoA + H+ | cytosol | 2.3.3.13 | GOZ73_RS00360 [WP_012419125_1] or WP_012421063.1 or WP_052294406.1 or WP_081429065.1 | -
IPPMIb: 2-isopropylmalate hydratase | 2-Isopropylmaleate + H2O ⇌ 3-Carboxy-3-hydroxy-4-methylpentanoate | cytosol | 4.2.1.33 | leuC [WP_012419718_1] and GOZ73_RS05175 [WP_012419719_1] | -
VALTA: Valine transaminase | 2-Oxoglutarate + L-Valine ⇌ 3-Methyl-2-oxobutanoate + L-Glutamate | cytosol | 2.6.1.6 | ilvE [WP_012419775_1] | -
VPAMTr: Valine-pyruvate aminotransferase | 3-Methyl-2-oxobutanoate + L-Alanine → Pyruvate + L-Valine | cytosol | 2.6.1.66 | WP_012420524.1 | -
ACHBS: 2-aceto-2-hydroxybutanoate synthase | 2-Oxobutanoate + H+ + Pyruvate → (S)-2-Aceto-2-hydroxybutanoate + CO2 | cytosol | 2.2.1.6 | - | -
KARA2: Ketol-acid reductoisomerase (2-Acetolactate) | (S)-2-Aceto-2-hydroxybutanoate + H+ + NADPH ⇌ (R)-2,3-Dihydroxy-3-methylpentanoate + NADP+ | cytosol | 1.1.1.86 | ilvC [WP_012420218_1] | -
DHAD2: Dihydroxy-acid dehydratase (2,3-dihydroxy-3-methylpentanoate) | (R)-2,3-Dihydroxy-3-methylpentanoate → (S)-3-Methyl-2-oxopentanoate + H2O | cytosol | 4.2.1.9 | WP_012420152.1 | -
ILETA: Isoleucine transaminase | 2-Oxoglutarate + L-Isoleucine ⇌ (S)-3-Methyl-2-oxopentanoate + L-Glutamate | cytosol | 2.6.1.42 | ilvE [WP_012419775_1] | -
LEUTA: Leucine transaminase | 2-Oxoglutarate + L-Leucine ⇌ 4-Methyl-2-oxopentanoate + L-Glutamate | cytosol | 2.6.1.67 | ilvE [WP_012419775_1] | -
ACLS: Acetolactate synthase | H+ + 2 Pyruvate → (S)-2-Acetolactate + CO2 | cytosol | 2.2.1.6 | - | -
KARA1: Ketol-acid reductoisomerase (2,3-dihydroxy-3-methylbutanoate) | (R)-2,3-Dihydroxy-3-methylbutanoate + NADP+ ⇌ (S)-2-Acetolactate + H+ + NADPH | cytosol | 1.1.1.86 | ilvC [WP_012420218_1] | -
IPMD: 3-isopropylmalate dehydrogenase | 3-Carboxy-2-hydroxy-4-methylpentanoate + NAD+ → 3-Carboxy-4-methyl-2-oxopentanoate + H+ + NADH | cytosol | 1.1.1.85 | WP_012419834.1 | -
OMCDC: 2-Oxo-4-methyl-3-carboxypentanoate decarboxylation | 3-Carboxy-4-methyl-2-oxopentanoate + H+ → 4-Methyl-2-oxopentanoate + CO2 | cytosol | 1.1.1.85 | WP_012419834.1 (can also be spontaneous) | -
IPPMIa: 3-isopropylmalate dehydratase | 3-Carboxy-2-hydroxy-4-methylpentanoate ⇌ 2-Isopropylmaleate + H2O | cytosol | 4.2.1.33 | leuC [WP_012419718_1] and GOZ73_RS05175 [WP_012419719_1] | -
THRD_L: L-threonine deaminase | L-Threonine → 2-Oxobutanoate + Ammonium | cytosol | 4.3.1.19 | WP_012419637.1 or WP_012420308.1 | -